De Novo Triacylglycerol Biosynthesis TG(14:0/24:0/18:0) (SMP0151110, PW152779)

Organism: Bos taurus
Category: Metabolite Pathway / Metabolic
Propagated by homology from SMP0016359

Description
A triglyceride (TG, triacylglycerol, TAG, or triacylglyceride) is an ester derived from glycerol and three fatty acids. Triglycerides are the main constituents of body fat in humans and other animals, as well as vegetable fat. They are also present in the blood to enable the bidirectional transference of adipose fat and blood glucose from the liver, and are a major component of human skin oils. (Wikipedia) De novo biosynthesis of triglycerides is also known as the phosphatidic acid pathway, and it is mainly associated with the liver and adipose tissue. All membrane-localized enzymes are coloured dark green in the image. First, dihydroxyacetone phosphate (or glycerone phosphate) from glycolysis is used by the cytosolic enzyme glycerol-3-phosphate dehydrogenase [NAD(+)] to synthesize sn-glycerol 3-phosphate. Second, the mitochondrial outer membrane enzyme glycerol-3-phosphate acyltransferase esterifies an acyl-group to the sn-1 position of sn-glycerol 3-phosphate to form 1-acyl-sn-glycerol 3-phosphate (lysophosphatidic acid or LPA). The next three steps are localized to the endoplasmic reticulum membrane. The enzyme 1-acyl-sn-glycerol-3-phosphate acyltransferase converts LPA into phosphatidic acid (1,2-diacyl-sn-glycerol 3-phosphate) by esterifying an acyl-group to the sn-2 position of the glycerol backbone. Next, magnesium-dependent phosphatidate phosphatase catalyzes the conversion of phosphatidic acid into diacylglycerol. Last, the enzyme diacylglycerol O-acyltransferase synthesizes triacylglycerol from diacylglycerol and a fatty acyl-CoA.

Reactions among these elements
1. Dihydroxyacetone phosphate + NADH => Glycerol 3-phosphate + NAD; catalyst: Glycerol-3-phosphate dehydrogenase [NAD(+)], cytoplasmic (GPD1)
2. Tetradecanoyl-CoA  + Glycerol 3-phosphate => Coenzyme A + LysoPA(14:0/0:0); catalyst: Glycerol-3-phosphate acyltransferase (GNPAT), glycerol-3-phosphate acyltransferase
3. LysoPA(14:0/0:0) + Tetracosanoyl-CoA   => Coenzyme A + PA(14:0/24:0); catalyst: 1-Acyl-sn-glycerol-3-phosphate acyltransferase (AGPAT1)
4. PA(14:0/24:0) + Water => DG(14:0/24:0/0:0) + Phosphate; catalyst: Phosphatidate phosphatase
5. DG(14:0/24:0/0:0) + Stearoyl-CoA => TG(14:0/24:0/18:0) + Coenzyme A; catalyst: Diacylglycerol O-acyltransferase

Proteins
Glycerol-3-phosphate dehydrogenase [NAD(+)], cytoplasmic (GPD1, Q5EA88)

Metabolites
Coenzyme A; DG(14:0/24:0/0:0); Dihydroxyacetone phosphate; Glycerol 3-phosphate; Hydrogen Ion; LysoPA(14:0/0:0); NAD; NADH; PA(14:0/24:0); Phosphate; Stearoyl-CoA; Tetracosanoyl-CoA  ; Tetradecanoyl-CoA ; TG(14:0/24:0/18:0); Water

References
PMID 16305752, PMID 16276094, PMID 11860120, PMID 19393038, PMID 11827942, PMID 12077321